superpathway of glyoxylate cycle and fatty acid degradation in an organism or community that the file does not name
Subsystem of IAI1 (PaulineGHG/aucomana), a genome-scale metabolic model of an organism or community that the file does not name. It holds 4 reactions and 18 genes.

reaction | equation | compartment | EC | gene rule | PMID
FUMHYDR-RXN: anaerobic class I fumarate hydratase (fumarase B) | (S)-malate <-> H2O + fumarate | cytosol | - | (ECIAI1_1662) or (ECIAI1_4352) or (ECIAI1_1663) | -
RXN-14971: fumarate reductase (anaerobic) | an electron-transfer quinone + succinate <-> an electron-transfer quinol + fumarate | cytosol | - | (ECIAI1_4390) or (ECIAI1_4391) or (ECIAI1_0698) or (ECIAI1_0109) or (ECIAI1_4388) or (ECIAI1_0696) or (ECIAI1_0697) or (ECIAI1_4389) or (ECIAI1_0695) | -
MALATE-DEH-RXN: malate dehydrogenase, (decarboxylating, NAD-requiring) (malic enzyme) | (S)-malate + NAD+ <-> oxaloacetate + NADH + H+ | cytosol | - | (ECIAI1_3378) or (ECIAI1_1483) or (ECIAI1_0839) or (ECIAI1_2294) or (ECIAI1_3742) | -
PEPCARBOXYKIN-RXN: phosphoenolpyruvate carboxykinase | oxaloacetate + ATP -> phosphoenolpyruvate + ADP + CO2 | cytosol | - | ECIAI1_3544 | -

Genes: ECIAI1_1662, ECIAI1_4352, ECIAI1_1663, ECIAI1_3378, ECIAI1_1483, ECIAI1_0839, ECIAI1_2294, ECIAI1_3742, ECIAI1_3544, ECIAI1_4390, ECIAI1_4391, ECIAI1_0698, ECIAI1_0109, ECIAI1_4388, ECIAI1_0696, ECIAI1_0697, ECIAI1_4389, ECIAI1_0695